Glycerolipid metabolism in Homo sapiens
Subsystem of model (SysBioChalmers/EnzymeConstrained_humanModels), a genome-scale metabolic model of Homo sapiens. It holds 73 reactions and 36 genes.

1. HMR_0453, EC 1.1.1.1, 1.1.1.2, 1.1.1.21, 1.1.1.72
   glyceraldehyde + H+ + NADPH <=> glycerol + NADP+  (cytosol)
   Genes: AKR1B1 or AKR1A1 or ADH5 or AKR1B10
   Evidence: PMID 11716357, 6753936, 6815419, 8916913, 9693960

2. HMR_0456, EC 1.2.1.3
   glyceraldehyde + H2O + NAD+ => glycerate + 2 H+ + NADH  (cytosol)
   Genes: ALDH3A2 or ALDH2 or ALDH1B1 or ALDH9A1 or ALDH7A1
   Evidence: PMID 12705826, 170276, 6189823, 6285247, 8155713

3. HMR_0458, EC 1.1.1.1, 1.1.1.2, 1.1.1.21, 1.1.1.72
   glycerol + NADP+ => glyceraldehyde + H+ + NADPH  (mitochondria)
   Genes: AKR1B1 or AKR1A1 or ADH5 or AKR1B10
   Evidence: PMID 11716357, 6753936, 6815419, 8916913, 9693960

4. HMR_0459, EC 1.2.1.3
   glyceraldehyde + H2O + NAD+ => glycerate + 2 H+ + NADH  (mitochondria)
   Genes: ALDH3A2 or ALDH2 or ALDH1B1 or ALDH9A1 or ALDH7A1
   Evidence: PMID 12705826, 170276, 6189823, 6285247, 8155713

5. HMR_0486, EC 2.3.1.15
   lauroyl-CoA + sn-glycerol-3-phosphate => 1-acylglycerol-3P-laur + CoA  (cytosol)
   Genes: GPAM or GPAT3 or GPAT4
   Evidence: PMID 12573444, 17170135, 17389595

6. HMR_0487, EC 2.3.1.15
   sn-glycerol-3-phosphate + tridecanoyl-CoA => 1-acylglycerol-3P-tridec + CoA  (cytosol)
   Genes: GPAM or GPAT3 or GPAT4
   Evidence: PMID 12573444, 17170135, 17389595

7. HMR_0488, EC 2.3.1.15
   myristoyl-CoA + sn-glycerol-3-phosphate => 1-acylglycerol-3P-myrist + CoA  (cytosol)
   Genes: GPAM or GPAT3 or GPAT4
   Evidence: PMID 12573444, 17170135, 17389595

8. HMR_0489, EC 2.3.1.15
   (9E)-tetradecenoyl-CoA + sn-glycerol-3-phosphate => 1-acylglycerol-3P-9-tetrade + CoA  (cytosol)
   Genes: GPAM or GPAT3 or GPAT4
   Evidence: PMID 12573444, 17170135, 17389595

9. HMR_0490, EC 2.3.1.15
   (7Z)-tetradecenoyl-CoA + 2 H+ + sn-glycerol-3-phosphate => 1-acylglycerol-3P-7-tetrade + CoA  (cytosol)
   Genes: GPAM or GPAT3 or GPAT4
   Evidence: PMID 12573444, 17170135, 17389595

10. HMR_0491, EC 2.3.1.15
   5-tetradecenoyl-CoA + sn-glycerol-3-phosphate => 1-acylglycerol-3P-5-tetrade + CoA  (cytosol)
   Genes: GPAM or GPAT3 or GPAT4
   Evidence: PMID 12573444, 17170135, 17389595

11. HMR_0492, EC 2.3.1.15
   pentadecanoyl-CoA + sn-glycerol-3-phosphate => 1-acylglycerol-3P-pentade + CoA  (cytosol)
   Genes: GPAM or GPAT3 or GPAT4
   Evidence: PMID 12573444, 17170135, 17389595

12. HMR_0493, EC 2.3.1.15
   palmitoyl-CoA + sn-glycerol-3-phosphate => 1-acylglycerol-3P-palm + CoA  (cytosol)
   Genes: GPAM or GPAT3 or GPAT4
   Evidence: PMID 12573444, 17170135, 17389595

13. HMR_0494, EC 2.3.1.15
   palmitoleoyl-CoA + sn-glycerol-3-phosphate => 1-acylglycerol-3P-palmn + CoA  (cytosol)
   Genes: GPAM or GPAT3 or GPAT4
   Evidence: PMID 12573444, 17170135, 17389595

14. HMR_0495, EC 2.3.1.15
   7-hexadecenoyl-CoA + sn-glycerol-3-phosphate => 1-acylglycerol-3P-7-hexade + CoA  (cytosol)
   Genes: GPAM or GPAT3 or GPAT4
   Evidence: PMID 12573444, 17170135, 17389595

15. HMR_0496, EC 2.3.1.15
   heptadecanoyl-CoA + sn-glycerol-3-phosphate => 1-acylglycerol-3P-heptade + CoA  (cytosol)
   Genes: GPAM or GPAT3 or GPAT4
   Evidence: PMID 12573444, 17170135, 17389595

16. HMR_0497, EC 2.3.1.15
   (10Z)-heptadecenoyl-CoA + sn-glycerol-3-phosphate => 1-acylglycerol-3P-10-heptade + CoA  (cytosol)
   Genes: GPAM or GPAT3 or GPAT4
   Evidence: PMID 12573444, 17170135, 17389595

17. HMR_0498, EC 2.3.1.15
   9-heptadecenoyl-CoA + sn-glycerol-3-phosphate => 1-acylglycerol-3P-9-heptade + CoA  (cytosol)
   Genes: GPAM or GPAT3 or GPAT4
   Evidence: PMID 12573444, 17170135, 17389595

18. HMR_0499, EC 2.3.1.15
   sn-glycerol-3-phosphate + stearoyl-CoA => 1-acylglycerol-3P-stea + CoA  (cytosol)
   Genes: GPAM or GPAT3 or GPAT4
   Evidence: PMID 12573444, 17170135, 17389595

19. HMR_0500, EC 2.3.1.15
   (13Z)-octadecenoyl-CoA + sn-glycerol-3-phosphate => 1-acylglycerol-3P-13-octade + CoA  (cytosol)
   Genes: GPAM or GPAT3 or GPAT4
   Evidence: PMID 12573444, 17170135, 17389595

20. HMR_0501, EC 2.3.1.15
   cis-vaccenoyl-CoA + sn-glycerol-3-phosphate => 1-acylglycerol-3P-cis-vac + CoA  (cytosol)
   Genes: GPAM or GPAT3 or GPAT4
   Evidence: PMID 12573444, 17170135, 17389595

21. HMR_0502, EC 2.3.1.15
   oleoyl-CoA + sn-glycerol-3-phosphate => 1-acylglycerol-3P-ol + CoA  (cytosol)
   Genes: GPAM or GPAT3 or GPAT4
   Evidence: PMID 12573444, 17170135, 17389595

22. HMR_0503, EC 2.3.1.15
   (9E)-octadecenoyl-CoA + sn-glycerol-3-phosphate => 1-acylglycerol-3P-9-octade + CoA  (cytosol)
   Genes: GPAM or GPAT3 or GPAT4
   Evidence: PMID 12573444, 17170135, 17389595

23. HMR_0504, EC 2.3.1.15
   (7Z)-octadecenoyl-CoA + sn-glycerol-3-phosphate => 1-acylglycerol-3P-7-octade + CoA  (cytosol)
   Genes: GPAM or GPAT3 or GPAT4
   Evidence: PMID 12573444, 17170135, 17389595

24. HMR_0505, EC 2.3.1.15
   (6Z,9Z)-octadecadienoyl-CoA + sn-glycerol-3-phosphate => 1-acylglycerol-3P-6,9-octa + CoA  (cytosol)
   Genes: GPAM or GPAT3 or GPAT4
   Evidence: PMID 12573444, 17170135, 17389595

25. HMR_0506, EC 2.3.1.15
   nonadecanoyl-CoA + sn-glycerol-3-phosphate => 1-acylglycerol-3P-nanode + CoA  (cytosol)
   Genes: GPAM or GPAT3 or GPAT4

26. HMR_0507, EC 2.3.1.15
   eicosanoyl-CoA + sn-glycerol-3-phosphate => 1-acylglycerol-3P-eico + CoA  (cytosol)
   Genes: GPAM or GPAT3 or GPAT4
   Evidence: PMID 12573444, 17170135, 17389595

27. HMR_0508, EC 2.3.1.15
   (13Z)-eicosenoyl-CoA + sn-glycerol-3-phosphate => 1-acylglycerol-3P-13-eicose + CoA  (cytosol)
   Genes: GPAM or GPAT3 or GPAT4
   Evidence: PMID 12573444, 17170135, 17389595

28. HMR_0509, EC 2.3.1.15
   (11Z)-eicosenoyl-CoA + sn-glycerol-3-phosphate => 1-acylglycerol-3P-11-eico + CoA  (cytosol)
   Genes: GPAM or GPAT3 or GPAT4
   Evidence: PMID 12573444, 17170135, 17389595

29. HMR_0510, EC 2.3.1.15
   9-eicosenoyl-CoA + sn-glycerol-3-phosphate => 1-acylglycerol-3P-9-eicose + CoA  (cytosol)
   Genes: GPAM or GPAT3 or GPAT4
   Evidence: PMID 12573444, 17170135, 17389595

30. HMR_0511, EC 2.3.1.15
   (8Z,11Z)-eicosadienoyl-CoA + sn-glycerol-3-phosphate => 1-acylglycerol-3P-8,11-eico + CoA  (cytosol)
   Genes: GPAM or GPAT3 or GPAT4
   Evidence: PMID 12573444, 17170135, 17389595

31. HMR_0512, EC 2.3.1.15
   (5Z,8Z,11Z)-eicosatrienoyl-CoA + sn-glycerol-3-phosphate => 1-acylglycerol-3P-5,8,11-eico + CoA  (cytosol)
   Genes: GPAM or GPAT3 or GPAT4
   Evidence: PMID 12573444, 17170135, 17389595

32. HMR_0513, EC 2.3.1.15
   heneicosanoyl-CoA + sn-glycerol-3-phosphate => 1-acylglycerol-3P-heneico + CoA  (cytosol)
   Genes: GPAM or GPAT3 or GPAT4

33. HMR_0514, EC 2.3.1.15
   docosanoyl-CoA + sn-glycerol-3-phosphate => 1-acylglycerol-3P-docosa + CoA  (cytosol)
   Genes: GPAM or GPAT3 or GPAT4
   Evidence: PMID 12573444, 17170135, 17389595

34. HMR_0515, EC 2.3.1.15
   (13Z)-docosenoyl-CoA + sn-glycerol-3-phosphate => 1-acylglycerol-3P-13-docose + CoA  (cytosol)
   Genes: GPAM or GPAT3 or GPAT4
   Evidence: PMID 12573444, 17170135, 17389595

35. HMR_0516, EC 2.3.1.15
   (11Z)-docosenoyl-CoA + sn-glycerol-3-phosphate => 1-acylglycerol-3P-11-docose + CoA  (cytosol)
   Genes: GPAM or GPAT3 or GPAT4
   Evidence: PMID 12573444, 17170135, 17389595

36. HMR_0517, EC 2.3.1.15
   sn-glycerol-3-phosphate + tricosanoyl-CoA => 1-acylglycerol-3P-trico + CoA  (cytosol)
   Genes: GPAM or GPAT3 or GPAT4
   Evidence: PMID 12573444, 17170135, 17389595

37. HMR_0518, EC 2.3.1.15
   sn-glycerol-3-phosphate + tetracosanoyl-CoA => 1-acylglycerol-3P-tetraco + CoA  (cytosol)
   Genes: GPAM or GPAT3 or GPAT4
   Evidence: PMID 12573444, 17170135, 17389595

38. HMR_0519, EC 2.3.1.15
   (15Z)-tetracosenoyl-CoA + sn-glycerol-3-phosphate => 1-acylglycerol-3P-15-tetra + CoA  (cytosol)
   Genes: GPAM or GPAT3 or GPAT4
   Evidence: PMID 12573444, 17170135, 17389595

39. HMR_0520, EC 2.3.1.15
   hexacosanoyl-CoA + sn-glycerol-3-phosphate => 1-acylglycerol-3P-hexacosa + CoA  (cytosol)
   Genes: GPAM or GPAT3 or GPAT4
   Evidence: PMID 12573444, 17170135, 17389595

40. HMR_0521, EC 2.3.1.15
   hexacosenoyl-CoA + sn-glycerol-3-phosphate => 1-acylglycerol-3P-hexecose + CoA  (cytosol)
   Genes: GPAM or GPAT3 or GPAT4
   Evidence: PMID 12573444, 17170135, 17389595

41. HMR_0522, EC 2.3.1.15
   linolenoyl-CoA + sn-glycerol-3-phosphate => 1-acylglycerol-3P-linolen + CoA  (cytosol)
   Genes: GPAM or GPAT3 or GPAT4
   Evidence: PMID 12573444, 17170135, 17389595

42. HMR_0523, EC 2.3.1.15
   (6Z,9Z,12Z,15Z)-octadecatetraenoyl-CoA + sn-glycerol-3-phosphate => 1-acylglycerol-3P-6,9,12,15-octa + CoA  (cytosol)
   Genes: GPAM or GPAT3 or GPAT4
   Evidence: PMID 12573444, 17170135, 17389595

43. HMR_0524, EC 2.3.1.15
   (8Z,11Z,14Z,17Z)-eicosatetraenoyl-CoA + sn-glycerol-3-phosphate => 1-acylglycerol-3P-8,11,14,17-eico + CoA  (cytosol)
   Genes: GPAM or GPAT3 or GPAT4
   Evidence: PMID 12573444, 17170135, 17389595

44. HMR_0525, EC 2.3.1.15
   (5Z,8Z,11Z,14Z,17Z)-eicosapentaenoyl-CoA + sn-glycerol-3-phosphate => 1-acylglycerol-3P-5,8,11,14,17-eico + CoA  (cytosol)
   Genes: GPAM or GPAT3 or GPAT4
   Evidence: PMID 12573444, 17170135, 17389595

45. HMR_0526, EC 2.3.1.15
   (7Z,10Z,13Z,16Z,19Z)-docosapentaenoyl-CoA + sn-glycerol-3-phosphate => 1-acylglycerol-3P-7,10,13,16,19-docosa + CoA  (cytosol)
   Genes: GPAM or GPAT3 or GPAT4
   Evidence: PMID 12573444, 17170135, 17389595

46. HMR_0527, EC 2.3.1.15
   (9Z,12Z,15Z,18Z,21Z)-tetracosapentaenoyl-CoA + sn-glycerol-3-phosphate => 1-acylglycerol-3P-9,12,15,18,21-tetra + CoA  (cytosol)
   Genes: GPAM or GPAT3 or GPAT4
   Evidence: PMID 12573444, 17170135, 17389595

47. HMR_0528, EC 2.3.1.15
   (6Z,9Z,12Z,15Z,18Z,21Z)-tetracosahexaenoyl-CoA + sn-glycerol-3-phosphate => 1-acylglycerol-3P-6,9,12,15,18,21-tetra + CoA  (cytosol)
   Genes: GPAM or GPAT3 or GPAT4
   Evidence: PMID 12573444, 17170135, 17389595

48. HMR_0529, EC 2.3.1.15
   (4Z,7Z,10Z,13Z,16Z,19Z)-docosahexaenoyl-CoA + sn-glycerol-3-phosphate => 1-acylglycerol-3P-4,7,10,13,16,19-doco + CoA  (cytosol)
   Genes: GPAM or GPAT3 or GPAT4
   Evidence: PMID 12573444, 17170135, 17389595

49. HMR_0530, EC 2.3.1.15
   (11Z,14Z,17Z)-eicosatrienoyl-CoA + sn-glycerol-3-phosphate => 1-acylglycerol-3P-11,14,17-eico + CoA  (cytosol)
   Genes: GPAM or GPAT3 or GPAT4
   Evidence: PMID 12573444, 17170135, 17389595

50. HMR_0531, EC 2.3.1.15
   13,16,19-docosatrienoyl-CoA + sn-glycerol-3-phosphate => 1-acylglycerol-3P-13,16,19-doco + CoA  (cytosol)
   Genes: GPAM or GPAT3 or GPAT4
   Evidence: PMID 12573444, 17170135, 17389595

51. HMR_0532, EC 2.3.1.15
   10,13,16,19-docosatetraenoyl-CoA + sn-glycerol-3-phosphate => 1-acylglycerol-3P-10,13,16,19-doco + CoA  (cytosol)
   Genes: GPAM or GPAT3 or GPAT4
   Evidence: PMID 12573444, 17170135, 17389595

52. HMR_0533, EC 2.3.1.15
   12,15,18,21-tetracosatetraenoyl-CoA + sn-glycerol-3-phosphate => 1-acylglycerol-3P-12,15,18,21-tetra + CoA  (cytosol)
   Genes: GPAM or GPAT3 or GPAT4
   Evidence: PMID 12573444, 17170135, 17389595

53. HMR_0534, EC 2.3.1.15
   linoleoyl-CoA + sn-glycerol-3-phosphate => 1-acylglycerol-3P-lin + CoA  (cytosol)
   Genes: GPAM or GPAT3 or GPAT4
   Evidence: PMID 12573444, 17170135, 17389595

54. HMR_0535, EC 2.3.1.15
   gamma-linolenoyl-CoA + sn-glycerol-3-phosphate => 1-acylglycerol-3P-gamma-lin + CoA  (cytosol)
   Genes: GPAM or GPAT3 or GPAT4
   Evidence: PMID 12573444, 17170135, 17389595

55. HMR_0536, EC 2.3.1.15
   dihomo-gamma-linolenoyl-CoA + sn-glycerol-3-phosphate => 1-acylglycerol-3P-dihomo-gamma + CoA  (cytosol)
   Genes: GPAM or GPAT3 or GPAT4
   Evidence: PMID 12573444, 17170135, 17389595

56. HMR_0537, EC 2.3.1.15
   arachidonyl-CoA + sn-glycerol-3-phosphate => 1-acylglycerol-3P-arach + CoA  (cytosol)
   Genes: GPAM or GPAT3 or GPAT4
   Evidence: PMID 12573444, 17170135, 17389595

57. HMR_0538, EC 2.3.1.15
   (7Z,10Z,13Z,16Z)-docosatetraenoyl-CoA + sn-glycerol-3-phosphate => 1-acylglycerol-3P-7,10,13,16-docosa + CoA  (cytosol)
   Genes: GPAM or GPAT3 or GPAT4
   Evidence: PMID 12573444, 17170135, 17389595

58. HMR_0539, EC 2.3.1.15
   (9Z,12Z,15Z,18Z)-tetracosatetraenoyl-CoA + sn-glycerol-3-phosphate => 1-acylglycerol-3P-9,12,15,18-tetraco + CoA  (cytosol)
   Genes: GPAM or GPAT3 or GPAT4
   Evidence: PMID 12573444, 17170135, 17389595

59. HMR_0540, EC 2.3.1.15
   (6Z,9Z,12Z,15Z,18Z)-tetracosapentaenoyl-CoA + sn-glycerol-3-phosphate => 1-acylglycerol-3P-6,9,12,15,18-tetraco + CoA  (cytosol)
   Genes: GPAM or GPAT3 or GPAT4
   Evidence: PMID 12573444, 17170135, 17389595

60. HMR_0541, EC 2.3.1.15
   (4Z,7Z,10Z,13Z,16Z)-docosapentaenoyl-CoA + sn-glycerol-3-phosphate => 1-acylglycerol-3P-4,7,10,13,16-docosa + CoA  (cytosol)
   Genes: GPAM or GPAT3 or GPAT4
   Evidence: PMID 12573444, 17170135, 17389595

61. HMR_0542, EC 2.3.1.15
   (11Z,14Z)-eicosadienoyl-CoA + sn-glycerol-3-phosphate => 1-acylglycerol-3P-11,14-eicosa + CoA  (cytosol)
   Genes: GPAM or GPAT3 or GPAT4
   Evidence: PMID 12573444, 17170135, 17389595

62. HMR_0543, EC 2.3.1.15
   (13Z,16Z)-docosadienoyl-CoA + sn-glycerol-3-phosphate => 1-acylglycerol-3P-13,16-docosa + CoA  (cytosol)
   Genes: GPAM or GPAT3 or GPAT4
   Evidence: PMID 12573444, 17170135, 17389595

63. HMR_0544, EC 2.3.1.15
   10,13,16-docosatrienoyl-CoA + sn-glycerol-3-phosphate => 1-acylglycerol-3P-10,13,16-docosa + CoA  (cytosol)
   Genes: GPAM or GPAT3 or GPAT4
   Evidence: PMID 12573444, 17170135, 17389595

64. HMR_0673, EC 2.7.1.94
   1-acylglycerol-LD-TG1 pool + ATP => 1-acylglycerol-3P-LD-TG1 pool + ADP  (cytosol)
   Genes: AGK

65. HMR_0588, EC 2.3.1.51
   1-acylglycerol-3P-LD-TG1 pool + acyl-CoA-LD-TG2 pool => CoA + phosphatidate-LD-TAG pool  (cytosol)
   Genes: ABHD5 or AGPAT4 or MBOAT2 or AGPAT5 or AGPAT3 or AGPAT2 or MBOAT1 or LCLAT1 or AGPAT1
   Evidence: PMID 16620771

66. HMR_0596, EC 3.1.3.4
   H2O + phosphatidate-LD-TAG pool => 1,2-diacylglycerol-LD-TAG pool + Pi  (cytosol)
   Genes: PLPP1 or LPIN2 or PLPPR2 or LPIN3 or LPIN1 or PLPP5 or PLPP4
   Evidence: PMID 15258914, 8403799

67. HMR_0674, EC 2.7.1.94
   1-acylglycerol-LD-PC pool + ATP => 1-acylglycerol-3P-LD-PC pool + ADP + H+  (cytosol)
   Genes: AGK

68. HMR_0675, EC 2.7.1.94
   1-acylglycerol-LD-PE pool + ATP => 1-acylglycerol-3P-LD-PE pool + ADP + H+  (cytosol)
   Genes: AGK

69. HMR_0676, EC 2.7.1.94
   1-acylglycerol-LD-PS pool + ATP => 1-acylglycerol-3P-LD-PS pool + ADP + H+  (cytosol)
   Genes: AGK

70. HMR_0677, EC 2.7.1.94
   1-acylglycerol-LD-PI pool + ATP => 1-acylglycerol-3P-LD-PI pool + ADP + H+  (cytosol)
   Genes: AGK

71. Acylglycerol Kinase, EC 2.7.1.94
   1-acylglycerol-LD-SM pool + ATP => 1-acylglycerol-3P-LD-SM pool + ADP + H+  (cytosol)
   Genes: AGK

72. HMR_5254, EC 3.1.1.4
   H2O + PC-LD pool => 2-lysolecithin pool + fatty acid-LD-PC pool  (lysosome)
   Genes: PLA2G4C or PLA2G12A or PLAAT3 or PLA2G6 or PLA2G4B
   Evidence: PMID 11275266, 14744027, 7356635

73. HMR_7599, EC 2.7.8.1
   1-alkyl-2-acylglycerol + CDP-ethanolamine => 1-alkyl-2-acylglycerophosphoethanolamine + CMP  (cytosol)
   Genes: CEPT1 or SELENOI